SRR9220107.asm1 (Gibbons-Lab/2021_microbiome_course_data): Glycerophospholipid metabolism
Organism: an organism or community that the file does not name
161 reactions and 29 genes.
The model file names no subsystems; reactions are grouped by the subsystem or pathway that their identifiers have in BiGG, VMH, KEGG or MetaCyc, so a group may be only a fragment of its pathway.

reaction | equation | compartment | EC | gene rule | PMID
2 acyl acyl carrier protein glycerophospho glycerol acyltransferase  n C160 | 2-Acyl-sn-glycero-3-phosphoglycerol (n-C16:1) + Cis-hexadec-9-enoyl-[acyl-carrier protein] (n-C16:1) -> Acyl carrier protein + Phosphatidylglycerol (dihexadec-9-enoyl, n-C16:1) | cytosol | - | k141_256_38 | -
2 acyl acyl carrier protein glycerophospho glycerol acyltransferase  n C160 | 2-Acyl-sn-glycero-3-phosphoethanolamine (n-C16:1) + Cis-hexadec-9-enoyl-[acyl-carrier protein] (n-C16:1) -> Acyl carrier protein + Phosphatidylethanolamine (dihexadec-9enoyl, n-C16:1) | cytosol | - | k141_256_38 | -
2-acyl-glycerophospho-ethanolamine acyltransferase (n-C14:0) | 2-Acyl-sn-glycero-3-phosphoethanolamine (n-C14:0) + ATP + Tetradecanoate (n-C14:0) -> AMP + Phosphatidylethanolamine (ditetradecanoyl, n-C14:0) + Diphosphate | cytosol | - | k141_256_37 | -
2-acyl-glycerophospho-ethanolamine acyltransferase (n-C16:0) | 2-Acyl-sn-glycero-3-phosphoethanolamine (n-C16:0) + ATP + Hexadecanoate (n-C16:0) -> AMP + Phosphatidylethanolamine (dihexadecanoyl, n-C16:0) + Diphosphate | cytosol | 2.3.1.40 | k141_256_37 | -
2-acyl-glycerophospho-ethanolamine acyltransferase (n-C18:0) | 2-Acyl-sn-glycero-3-phosphoethanolamine (n-C18:0) + ATP + Octadecanoate (n-C18:0) -> AMP + Phosphatidylethanolamine (dioctadecanoyl, n-C18:0) + Diphosphate | cytosol | 2.3.1.40 | k141_256_37 | -
2-acyl-glycerophospho-ethanolamine acyltransferase (n-C18:1) | 2-Acyl-sn-glycero-3-phosphoethanolamine (n-C18:1) + ATP + Octadecenoate (n-C18:1) -> AMP + Phosphatidylethanolamine (dioctadec-11-enoyl, n-C18:1) + Diphosphate | cytosol | - | k141_256_37 | -
2-acyl-glycerophospho-glycerol acyltransferase (n-C14:0) | 2-Acyl-sn-glycero-3-phosphoglycerol (n-C14:0) + ATP + Tetradecanoate (n-C14:0) -> AMP + Phosphatidylglycerol (ditetradecanoyl, n-C14:0) + Diphosphate | cytosol | - | k141_256_37 | -
2-acyl-glycerophospho-glycerol acyltransferase (n-C16:0) | 2-Acyl-sn-glycero-3-phosphoglycerol (n-C16:0) + ATP + Hexadecanoate (n-C16:0) -> AMP + Phosphatidylglycerol (dihexadecanoyl, n-C16:0) + Diphosphate | cytosol | - | k141_256_37 | -
2-acyl-glycerophospho-glycerol acyltransferase (n-C18:0) | 2-Acyl-sn-glycero-3-phosphoglycerol (n-C18:0) + ATP + Octadecanoate (n-C18:0) -> AMP + Phosphatidylglycerol (dioctadecanoyl, n-C18:0) + Diphosphate | cytosol | - | k141_256_37 | -
2-acyl-glycerophospho-glycerol acyltransferase (n-C18:1) | 2-Acyl-sn-glycero-3-phosphoglycerol (n-C18:1) + ATP + Octadecenoate (n-C18:1) -> AMP + Phosphatidylglycerol (dioctadec-11-enoyl, n-C18:1) + Diphosphate | cytosol | - | k141_256_37 | -
Acyl-(acyl carrier protein):phosphate acyltransferase (C12:0) | Dodecanoyl-ACP (n-C12:0ACP) + H+ + Phosphate -> Acyl carrier protein + Dodecanoly-phosphate (n-C12:0) | cytosol | - | k141_200_54 or (k141_200_50 and k141_200_54) | -
Acyl-phosphate:glycerol-3-phosphate acyltransferase (C12:0) | Dodecanoly-phosphate (n-C12:0) + Glycerol 3-phosphate -> 1-dodecanoyl-sn-glycerol 3-phosphate + H+ + Phosphate | cytosol | - | k141_39_20 | -
1-tetradecanoyl-sn-glycerol 3-phosphate O-acyltransferase (n-C12:0) | 1-dodecanoyl-sn-glycerol 3-phosphate + Dodecanoyl-ACP (n-C12:0ACP) -> Acyl carrier protein + 1,2-didodecanoyl-sn-glycerol 3-phosphate | cytosol | 2.3.1.51 | k141_217_2 | -
CDP-diacylglycerol synthetase (n-C12:0) | CTP + H+ + 1,2-didodecanoyl-sn-glycerol 3-phosphate -> CDP-1,2-didodecanoylglycerol + Diphosphate | cytosol | 2.7.7.41 | k141_169_3 or k141_24_41 | -
CDP-Diacylglycerol pyrophostatase (n-C12:0) | CDP-1,2-didodecanoylglycerol + H2O -> CMP + 2 H+ + 1,2-didodecanoyl-sn-glycerol 3-phosphate | cytosol | 3.6.1.26 | k141_5_20 | -
Phosphatidate phosphatase (n-C12:0) | H2O + 1,2-didodecanoyl-sn-glycerol 3-phosphate -> 1,2-Diacyl-sn-glycerol (didodecanoyl, n-C12:0) + Phosphate | cytosol | - | k141_249_24 | -
Diacylglycerol kinase (n-C12:0) | 1,2-Diacyl-sn-glycerol (didodecanoyl, n-C12:0) + ATP -> ADP + H+ + 1,2-didodecanoyl-sn-glycerol 3-phosphate | cytosol | - | k141_224_18 | -
Phosphatidylglycerol synthase (n-C12:0) | CDP-1,2-didodecanoylglycerol + Glycerol 3-phosphate -> CMP + H+ + Phosphatidylglycerophosphate (didodecanoyl, n-C12:0) | cytosol | 2.7.8.5 | k141_252_20 | -
Phosphatidylglycerol phosphate phosphatase (n-C14:0) | H2O + Phosphatidylglycerophosphate (didodecanoyl, n-C12:0) -> Phosphatidylglycerol (didodecanoyl, n-C12:0) + Phosphate | cytosol | 3.1.3.27 | k141_249_24 or k141_85_29 | -
Phosphatidylserine syntase (n-C12:0) | CDP-1,2-didodecanoylglycerol + L-Serine -> CMP + H+ + Phosphatidylserine (didodecanoyl, n-C12:0) | cytosol | 2.7.8.8 | k141_260_66 | -
Phosphatidylserine decarboxylase (n-C12:0) | H+ + Phosphatidylserine (didodecanoyl, n-C12:0) -> CO2 + Phosphatidylethanolamine (didodecanoyl, n-C12:0) | cytosol | 4.1.1.65 | k141_38_41 | -
Acylphosphatase (C12:0) | Dodecanoly-phosphate (n-C12:0) + H2O -> Dodecanoate (n-C12:0) + 2 H+ + Phosphate | cytosol | - | k141_200_157 | -
2-acyl-glycerophospho-ethanolamine acyltransferase (n-C12:0) | 2-Acyl-sn-glycero-3-phosphoethanolamine (n-C12:0) + ATP + Dodecanoate (n-C12:0) -> AMP + Phosphatidylethanolamine (didodecanoyl, n-C12:0) + Diphosphate | cytosol | - | k141_256_37 | -
2-acyl-glycerophospho-glycerol acyltransferase (n-C12:0) | 2-Acyl-sn-glycero-3-phosphoglycerol (n-C12:0) + ATP + Dodecanoate (n-C12:0) -> AMP + Phosphatidylglycerol (didodecanoyl, n-C12:0) + Diphosphate | cytosol | - | k141_256_37 | -
Acyl-(acyl carrier protein):phosphate acyltransferase (C14:1) | H+ + Phosphate + Cis-tetradec-7-enoyl-[acyl-carrier protein] (n-C14:1) -> Acyl carrier protein + Tetradecanoyl-phosphate (n-C14:1) | cytosol | - | k141_200_54 or (k141_200_50 and k141_200_54) | -
Acyl-phosphate:glycerol-3-phosphate acyltransferase (C14:1) | Glycerol 3-phosphate + Tetradecanoyl-phosphate (n-C14:1) -> 1-tetradec-7-enoyl-sn-glycerol 3-phosphate + H+ + Phosphate | cytosol | - | k141_39_20 | -
1-tetradec-7-enoyl-sn-glycerol 3-phosphate O-acyltransferase (n-C14:1) | 1-tetradec-7-enoyl-sn-glycerol 3-phosphate + Cis-tetradec-7-enoyl-[acyl-carrier protein] (n-C14:1) -> Acyl carrier protein + 1,2-ditetradec-7-enoyl-sn-glycerol 3-phosphate | cytosol | 2.3.1.51 | k141_217_2 | -
CDP-diacylglycerol synthetase (n-C14:1) | CTP + H+ + 1,2-ditetradec-7-enoyl-sn-glycerol 3-phosphate -> CDP-1,2-ditetradec-7-enoylglycerol + Diphosphate | cytosol | 2.7.7.41 | k141_169_3 or k141_24_41 | -
CDP-Diacylglycerol pyrophostatase (n-C14:1) | CDP-1,2-ditetradec-7-enoylglycerol + H2O -> CMP + 2 H+ + 1,2-ditetradec-7-enoyl-sn-glycerol 3-phosphate | cytosol | 3.6.1.26 | k141_5_20 | -
Phosphatidate phosphatase (n-C14:1) | H2O + 1,2-ditetradec-7-enoyl-sn-glycerol 3-phosphate -> 1,2-Diacyl-sn-glycerol (ditetradec-7-enoyl, n-C14:1) + Phosphate | cytosol | - | k141_249_24 | -
Diacylglycerol kinase (n-C14:1) | 1,2-Diacyl-sn-glycerol (ditetradec-7-enoyl, n-C14:1) + ATP -> ADP + H+ + 1,2-ditetradec-7-enoyl-sn-glycerol 3-phosphate | cytosol | - | k141_224_18 | -
Phosphatidylglycerol synthase (n-C14:1) | CDP-1,2-ditetradec-7-enoylglycerol + Glycerol 3-phosphate -> CMP + H+ + Phosphatidylglycerophosphate (ditetradec-7-enoyl, n-C14:1) | cytosol | - | k141_252_20 | -
Phosphatidylglycerol phosphate phosphatase (n-C14:1) | H2O + Phosphatidylglycerophosphate (ditetradec-7-enoyl, n-C14:1) -> Phosphatidylglycerol (ditetradec-7-enoyl, n-C14:1) + Phosphate | cytosol | - | k141_249_24 or k141_85_29 | -
Phosphatidylserine syntase (n-C14:1) | CDP-1,2-ditetradec-7-enoylglycerol + L-Serine -> CMP + H+ + Phosphatidylserine (ditetradec-7-enoyl, n-C14:1) | cytosol | - | k141_260_66 | -
Phosphatidylserine decarboxylase (n-C14:1) | H+ + Phosphatidylserine (ditetradec-7-enoyl, n-C14:1) -> CO2 + Phosphatidylethanolamine (ditetradec-7-enoyl, n-C14:1) | cytosol | - | k141_38_41 | -
Acylphosphatase (C14:1) | H2O + Tetradecanoyl-phosphate (n-C14:1) -> 2 H+ + Phosphate + Tetradecenoate (n-C14:1) | cytosol | - | k141_200_157 | -
2-acyl-glycerophospho-ethanolamine acyltransferase (n-C14:1) | 2-Acyl-sn-glycero-3-phosphoethanolamine (n-C14:1) + ATP + Tetradecenoate (n-C14:1) -> AMP + Phosphatidylethanolamine (ditetradec-7-enoyl, n-C14:1) + Diphosphate | cytosol | - | k141_256_37 | -
2-acyl-glycerophospho-glycerol acyltransferase (n-C14:1) | 2-Acyl-sn-glycero-3-phosphoglycerol (n-C14:1) + ATP + Tetradecenoate (n-C14:1) -> AMP + Phosphatidylglycerol (ditetradec-7-enoyl, n-C14:1) + Diphosphate | cytosol | - | k141_256_37 | -
Acyl-(acyl carrier protein):phosphate acyltransferase (C16:1) | H+ + Cis-hexadec-9-enoyl-[acyl-carrier protein] (n-C16:1) + Phosphate -> Acyl carrier protein + Hexadecanoyl-phosphate (n-C16:1) | cytosol | - | k141_200_54 or (k141_200_50 and k141_200_54) | -
Acyl-phosphate:glycerol-3-phosphate acyltransferase (C16:1) | Glycerol 3-phosphate + Hexadecanoyl-phosphate (n-C16:1) -> 1-hexadec-9-enoyl-sn-glycerol 3-phosphate + H+ + Phosphate | cytosol | - | k141_39_20 | -
1-hexadec-7-enoyl-sn-glycerol 3-phosphate O-acyltransferase (n-C16:1) | 1-hexadec-9-enoyl-sn-glycerol 3-phosphate + Cis-hexadec-9-enoyl-[acyl-carrier protein] (n-C16:1) -> Acyl carrier protein + 1,2-dihexadec-9-enoyl-sn-glycerol 3-phosphate | cytosol | 2.3.1.51 | k141_217_2 | -
CDP-diacylglycerol synthetase (n-C16:1) | CTP + H+ + 1,2-dihexadec-9-enoyl-sn-glycerol 3-phosphate -> CDP-1,2-dihexadec-9-enoylglycerol + Diphosphate | cytosol | 2.7.7.41 | k141_169_3 or k141_24_41 | -
CDP-Diacylglycerol pyrophostatase (n-C16:1) | CDP-1,2-dihexadec-9-enoylglycerol + H2O -> CMP + 2 H+ + 1,2-dihexadec-9-enoyl-sn-glycerol 3-phosphate | cytosol | 3.6.1.26 | k141_5_20 | -
Phosphatidate phosphatase (n-C16:1) | H2O + 1,2-dihexadec-9-enoyl-sn-glycerol 3-phosphate -> 1,2-Diacyl-sn-glycerol (dihexadec-9-enoyl, n-C16:1) + Phosphate | cytosol | - | k141_249_24 | -
Diacylglycerol kinase (n-C16:1) | 1,2-Diacyl-sn-glycerol (dihexadec-9-enoyl, n-C16:1) + ATP -> ADP + H+ + 1,2-dihexadec-9-enoyl-sn-glycerol 3-phosphate | cytosol | - | k141_224_18 | -
Phosphatidylglycerol synthase (n-C16:1) | CDP-1,2-dihexadec-9-enoylglycerol + Glycerol 3-phosphate -> CMP + H+ + Phosphatidylglycerophosphate (dihexadec-9-enoyl, n-C16:1) | cytosol | 2.7.8.5 | k141_252_20 | -
Phosphatidylglycerol phosphate phosphatase (n-C16:1) | H2O + Phosphatidylglycerophosphate (dihexadec-9-enoyl, n-C16:1) -> Phosphatidylglycerol (dihexadec-9-enoyl, n-C16:1) + Phosphate | cytosol | 3.1.3.27 | k141_249_24 or k141_85_29 | -
Phosphatidylserine syntase (n-C16:1) | CDP-1,2-dihexadec-9-enoylglycerol + L-Serine -> CMP + H+ + Phosphatidylserine (dihexadec-9-enoyl, n-C16:1) | cytosol | 2.7.8.8 | k141_260_66 | -
Phosphatidylserine decarboxylase (n-C16:1) | H+ + Phosphatidylserine (dihexadec-9-enoyl, n-C16:1) -> CO2 + Phosphatidylethanolamine (dihexadec-9enoyl, n-C16:1) | cytosol | 4.1.1.65 | k141_38_41 | -
Acylphosphatase (C16:1) | H2O + Hexadecanoyl-phosphate (n-C16:1) -> 2 H+ + Hexadecenoate (n-C16:1) + Phosphate | cytosol | - | k141_200_157 | -
2-acyl-glycerophospho-ethanolamine acyltransferase (n-C16:1) | 2-Acyl-sn-glycero-3-phosphoethanolamine (n-C16:1) + ATP + Hexadecenoate (n-C16:1) -> AMP + Phosphatidylethanolamine (dihexadec-9enoyl, n-C16:1) + Diphosphate | cytosol | - | k141_256_37 | -
2-acyl-glycerophospho-glycerol acyltransferase (n-C16:1) | 2-Acyl-sn-glycero-3-phosphoglycerol (n-C16:1) + ATP + Hexadecenoate (n-C16:1) -> AMP + Phosphatidylglycerol (dihexadec-9-enoyl, n-C16:1) + Diphosphate | cytosol | - | k141_256_37 | -
Aldose reductase (acetol) | Acetol cytosol + H+ + Nicotinamide adenine dinucleotide - reduced -> (R)-Propane-1,2-diol + Nicotinamide adenine dinucleotide | cytosol | - | k141_5_51 | -
Glycerophosphodiester phosphodiesterase (Glycerophosphocholine) | Sn-Glycero-3-phosphocholine + H2O -> Choline + Glycerol 3-phosphate + H+ | cytosol | 3.1.4.2, 3.1.4.46 | k141_152_107 or k141_99_53 | -
Glycerol-3-phosphate acyltransferase (C12:0) | Dodecanoyl-ACP (n-C12:0ACP) + Glycerol 3-phosphate -> 1-dodecanoyl-sn-glycerol 3-phosphate + Acyl carrier protein | cytosol | 2.3.1.15 | k141_200_54 or k141_224_17 or (k141_200_50 and k141_224_17) | -
Glycerol-3-phosphate acyltransferase (C14:1) | Glycerol 3-phosphate + Cis-tetradec-7-enoyl-[acyl-carrier protein] (n-C14:1) -> 1-tetradec-7-enoyl-sn-glycerol 3-phosphate + Acyl carrier protein | cytosol | 2.3.1.15 | k141_224_17 or (k141_200_50 and k141_224_17) | -
Glycerol-3-phosphate acyltransferase (C16:1) | Glycerol 3-phosphate + Cis-hexadec-9-enoyl-[acyl-carrier protein] (n-C16:1) -> 1-hexadec-9-enoyl-sn-glycerol 3-phosphate + Acyl carrier protein | cytosol | 2.3.1.15 | k141_200_54 or k141_224_17 or (k141_200_50 and k141_224_17) | -
Glycerol 3 phosphate dehydrogenase  NAD | Dihydroxyacetone phosphate + H+ + Nicotinamide adenine dinucleotide - reduced <-> Glycerol 3-phosphate + Nicotinamide adenine dinucleotide | cytosol | 1.1.1.8, 1.1.1.94 | k141_259_55 | -
Glycerol 3 phosphate dehydrogenase  menaquinone 7 | Glycerol 3-phosphate + Menaquinone 7 -> Dihydroxyacetone phosphate + Menaquinol 7 | cytosol | - | k141_152_83 | -
Phosphatidylglycerol synthase (n-C14:0) | CDP-1,2-ditetradecanoylglycerol + Glycerol 3-phosphate -> CMP + H+ + Phosphatidylglycerophosphate (ditetradecanoyl, n-C14:0) | cytosol | - | k141_252_20 | -
Phosphatidylglycerol phosphate phosphatase (n-C14:0) | H2O + Phosphatidylglycerophosphate (ditetradecanoyl, n-C14:0) -> Phosphatidylglycerol (ditetradecanoyl, n-C14:0) + Phosphate | cytosol | - | k141_249_24 or k141_85_29 | -
Phosphatidylglycerol synthase (n-C16:0) | CDP-1,2-dihexadecanoylglycerol + Glycerol 3-phosphate -> CMP + H+ + Phosphatidylglycerophosphate (dihexadecanoyl, n-C16:0) | cytosol | 2.7.8.5 | k141_252_20 | -
Phosphatidylglycerol phosphate phosphatase (n-C16:0) | H2O + Phosphatidylglycerophosphate (dihexadecanoyl, n-C16:0) -> Phosphatidylglycerol (dihexadecanoyl, n-C16:0) + Phosphate | cytosol | 3.1.3.27 | k141_249_24 or k141_85_29 | -
Phosphatidylglycerol synthase (n-C18:0) | CDP-1,2-dioctadecanoylglycerol + Glycerol 3-phosphate -> CMP + H+ + Phosphatidylglycerophosphate (dioctadecanoyl, n-C18:0) | cytosol | 2.7.8.5 | k141_252_20 | -
Phosphatidylglycerol phosphate phosphatase (n-C18:0) | H2O + Phosphatidylglycerophosphate (dioctadecanoyl, n-C18:0) -> Phosphatidylglycerol (dioctadecanoyl, n-C18:0) + Phosphate | cytosol | 3.1.3.27 | k141_249_24 or k141_85_29 | -
Phosphatidylglycerol synthase (n-C18:1) | CDP-1,2-dioctadec-11-enoylglycerol + Glycerol 3-phosphate -> CMP + H+ + Phosphatidylglycerophosphate (dioctadec-11-enoyl, n-C18:1) | cytosol | 2.7.8.5 | k141_252_20 | -
Phosphatidylglycerol phosphate phosphatase (n-C18:1) | H2O + Phosphatidylglycerophosphate (dioctadec-11-enoyl, n-C18:1) -> Phosphatidylglycerol (dioctadec-11-enoyl, n-C18:1) + Phosphate | cytosol | 3.1.3.27 | k141_249_24 or k141_85_29 | -
Glycerophosphodiester phosphodiesterase (Glycerophosphocholine) | Sn-Glycero-3-phosphocholine + H2O -> Choline + Glycerol 3-phosphate + H+ | periplasm | 3.1.4.2, 3.1.4.46 | k141_99_53 | -
Glycerophosphodiester phosphodiesterase (Glycerophosphoserine) | Glycerophosphoserine + H2O -> Glycerol 3-phosphate + H+ + L-Serine | cytosol | 3.1.4.46 | k141_152_107 or k141_99_53 | -
Glycerophosphodiester phosphodiesterase (Glycerophosphoserine) | Glycerophosphoserine + H2O -> Glycerol 3-phosphate + H+ + L-Serine | periplasm | 3.1.4.46 | k141_99_53 | -
Glycerophosphodiester phosphodiesterase (Glycerophosphoinositol) | Sn-Glycero-3-phospho-1-inositol + H2O -> Glycerol 3-phosphate + H+ + Myo-Inositol | cytosol | 3.1.4.44 | k141_152_107 or k141_99_53 | -
Glycerophosphodiester phosphodiesterase (Glycerophosphoinositol) | Sn-Glycero-3-phospho-1-inositol + H2O -> Glycerol 3-phosphate + H+ + Myo-Inositol | periplasm | 3.1.4.44 | k141_99_53 | -
Lysophospholipase L2 (2-acylglycerophosphotidate, n-C12:0) | 2-dodecanoyl-sn-glycerol 3-phosphate + H2O -> Dodecanoate (n-C12:0) + Glycerol 3-phosphate + 2 H+ | cytosol | 3.1.1.5 | k141_60_57 | -
Lysophospholipase L2 (2-acylglycerophosphotidate, n-C14:1) | 2-tetradec-7-enoyl-sn-glycerol 3-phosphate + H2O -> Glycerol 3-phosphate + 2 H+ + Tetradecenoate (n-C14:1) | cytosol | 3.1.1.5 | k141_60_57 | -
Lysophospholipase L2 (2-acylglycerophosphotidate, n-C16:1) | 2-hexadec-9-enoyl-sn-glycerol 3-phosphate + H2O -> Glycerol 3-phosphate + 2 H+ + Hexadecenoate (n-C16:1) | cytosol | - | k141_60_57 | -
Lysophospholipase L2 (2-acylglycerophosphoethanolamine, n-C12:0) | 2-Acyl-sn-glycero-3-phosphoethanolamine (n-C12:0) + H2O -> Dodecanoate (n-C12:0) + Sn-Glycero-3-phosphoethanolamine + H+ | cytosol | - | k141_60_57 | -
Glycerophosphodiester phosphodiesterase (Glycerophosphoethanolamine) | Sn-Glycero-3-phosphoethanolamine + H2O -> Ethanolamine + Glycerol 3-phosphate + H+ | cytosol | 3.1.4.2, 3.1.4.46 | k141_152_107 or k141_99_53 | -
Lysophospholipase L2 (2-acylglycerophosphoethanolamine, n-C14:1) | 2-Acyl-sn-glycero-3-phosphoethanolamine (n-C14:1) + H2O -> Sn-Glycero-3-phosphoethanolamine + H+ + Tetradecenoate (n-C14:1) | cytosol | - | k141_60_57 | -
Lysophospholipase L2 (2-acylglycerophosphoethanolamine, n-C16:1) | 2-Acyl-sn-glycero-3-phosphoethanolamine (n-C16:1) + H2O -> Sn-Glycero-3-phosphoethanolamine + H+ + Hexadecenoate (n-C16:1) | cytosol | - | k141_60_57 | -
Lysophospholipase L2 (2-acylglycerophosphoglycerol, n-C12:0) | 2-Acyl-sn-glycero-3-phosphoglycerol (n-C12:0) + H2O -> Dodecanoate (n-C12:0) + Glycerophosphoglycerol + H+ | cytosol | - | k141_60_57 | -
Glycerophosphodiester phosphodiesterase (Glycerophosphoglycerol) | Glycerophosphoglycerol + H2O -> Glycerol 3-phosphate + Glycerol + H+ | cytosol | 3.1.4.46 | k141_152_107 or k141_99_53 | -
Lysophospholipase L2 (2-acylglycerophosphoglycerol, n-C14:1) | 2-Acyl-sn-glycero-3-phosphoglycerol (n-C14:1) + H2O -> Glycerophosphoglycerol + H+ + Tetradecenoate (n-C14:1) | cytosol | - | k141_60_57 | -
Lysophospholipase L2 (2-acylglycerophosphoglycerol, n-C16:1) | 2-Acyl-sn-glycero-3-phosphoglycerol (n-C16:1) + H2O -> Glycerophosphoglycerol + H+ + Hexadecenoate (n-C16:1) | cytosol | - | k141_60_57 | -
Phosphatidylglycerol phosphate phosphatase (periplasm, n-C14:0) | H2O + Phosphatidylglycerophosphate (didodecanoyl, n-C12:0) -> Phosphatidylglycerol (didodecanoyl, n-C12:0) + Phosphate | periplasm | 3.1.3.27 | k141_249_24 or k141_85_29 | -
Cardiolipin synthase (periplasmic, n-C12:0) | 2 Phosphatidylglycerol (didodecanoyl, n-C12:0) <-> Cardiolipin (tetradodecanoyl, n-C12:0) + Glycerol | periplasm | - | k141_119_41 or k141_200_98 or k141_79_4 | -
Cardiolipin hydrolase (periplasm, n-C12:0) | Cardiolipin (tetradodecanoyl, n-C12:0) + H2O -> H+ + 1,2-didodecanoyl-sn-glycerol 3-phosphate + Phosphatidylglycerol (didodecanoyl, n-C12:0) | periplasm | - | - | -
Phospholipase A1 (phosphatidate, n-C12:0) (periplasm) | H2O + 1,2-didodecanoyl-sn-glycerol 3-phosphate -> 2-dodecanoyl-sn-glycerol 3-phosphate + Dodecanoate (n-C12:0) | periplasm | 3.1.1.32 | k141_60_53 | -
Phospholipase A2 (phosphatidate, n-C12:0) (periplasm) | H2O + 1,2-didodecanoyl-sn-glycerol 3-phosphate -> 1-dodecanoyl-sn-glycerol 3-phosphate + Dodecanoate (n-C12:0) + H+ | periplasm | 3.1.1.4 | k141_60_53 | -
Lysophospholipase L1 (2-acylglycerophosphotidate, n-C12:0) (periplasm) | 1-dodecanoyl-sn-glycerol 3-phosphate + H2O -> Dodecanoate (n-C12:0) + Glycerol 3-phosphate + H+ | periplasm | 3.1.1.5 | k141_234_14 | -
Phospholipase A1 (phosphatidylglycerol, n-C12:0) (periplasm) | H2O + Phosphatidylglycerol (didodecanoyl, n-C12:0) -> 2-Acyl-sn-glycero-3-phosphoglycerol (n-C12:0) + Dodecanoate (n-C12:0) + H+ | periplasm | - | k141_60_53 | -
Phospholipase A2 (phosphatidylglycerol, n-C12:0) (periplasm) | H2O + Phosphatidylglycerol (didodecanoyl, n-C12:0) -> 1-Acyl-sn-glycero-3-phosphoglycerol (n-C12:0) + Dodecanoate (n-C12:0) + H+ | periplasm | - | k141_60_53 | -
Lysophospholipase L1 (2-acylglycerophosphoglycerol, n-C12:0) (periplasm) | 1-Acyl-sn-glycero-3-phosphoglycerol (n-C12:0) + H2O -> Dodecanoate (n-C12:0) + Glycerophosphoglycerol + H+ | periplasm | - | k141_234_14 | -
Glycerophosphodiester phosphodiesterase (Glycerophosphoglycerol) | Glycerophosphoglycerol + H2O -> Glycerol 3-phosphate + Glycerol + H+ | periplasm | 3.1.4.46 | k141_99_53 | -
Cardiolipin synthase (periplasmic, n-C14:0) | 2 Phosphatidylglycerol (ditetradecanoyl, n-C14:0) <-> Cardiolipin (tetratetradecanoyl, n-C14:0) + Glycerol | periplasm | - | k141_119_41 or k141_200_98 or k141_79_4 | -
Cardiolipin hydrolase (periplasm, n-C14:0) | Cardiolipin (tetratetradecanoyl, n-C14:0) + H2O -> H+ + 1,2-ditetradecanoyl-sn-glycerol 3-phosphate + Phosphatidylglycerol (ditetradecanoyl, n-C14:0) | periplasm | - | - | -
Phosphatidate phosphatase (periplasmic, n-C14:0) | H2O + 1,2-ditetradecanoyl-sn-glycerol 3-phosphate -> 1,2-Diacyl-sn-glycerol (ditetradecanoyl, n-C14:0) + Phosphate | periplasm | - | k141_249_24 | -
Phospholipase A1 (phosphatidylglycerol, n-C14:0) (periplasm) | H2O + Phosphatidylglycerol (ditetradecanoyl, n-C14:0) -> 2-Acyl-sn-glycero-3-phosphoglycerol (n-C14:0) + H+ + Tetradecanoate (n-C14:0) | periplasm | - | k141_60_53 | -
Cardiolipin synthase (periplasmic, n-C14:1) | 2 Phosphatidylglycerol (ditetradec-7-enoyl, n-C14:1) <-> Cardiolipin (tetratetradec-7-enoyl, n-C14:1) + Glycerol | periplasm | - | k141_119_41 or k141_200_98 or k141_79_4 | -
Cardiolipin hydrolase (periplasm, n-C14:1) | Cardiolipin (tetratetradec-7-enoyl, n-C14:1) + H2O -> H+ + 1,2-ditetradec-7-enoyl-sn-glycerol 3-phosphate + Phosphatidylglycerol (ditetradec-7-enoyl, n-C14:1) | periplasm | - | - | -
Phospholipase A1 (phosphatidate, n-C14:1) (periplasm) | H2O + 1,2-ditetradec-7-enoyl-sn-glycerol 3-phosphate -> 2-tetradec-7-enoyl-sn-glycerol 3-phosphate + Tetradecenoate (n-C14:1) | periplasm | 3.1.1.32 | k141_60_53 | -
Phospholipase A2 (phosphatidate, n-C14:1) (periplasm) | H2O + 1,2-ditetradec-7-enoyl-sn-glycerol 3-phosphate -> 1-tetradec-7-enoyl-sn-glycerol 3-phosphate + H+ + Tetradecenoate (n-C14:1) | periplasm | 3.1.1.4 | k141_60_53 | -
Lysophospholipase L1 (2-acylglycerophosphotidate, n-C14:1) (periplasm) | 1-tetradec-7-enoyl-sn-glycerol 3-phosphate + H2O -> Glycerol 3-phosphate + H+ + Tetradecenoate (n-C14:1) | periplasm | 3.1.1.5 | k141_234_14 | -
Phospholipase A1 (phosphatidylglycerol, n-C14:1) (periplasm) | H2O + Phosphatidylglycerol (ditetradec-7-enoyl, n-C14:1) -> 2-Acyl-sn-glycero-3-phosphoglycerol (n-C14:1) + H+ + Tetradecenoate (n-C14:1) | periplasm | - | k141_60_53 | -
Phospholipase A2 (phosphatidylglycerol, n-C14:1) (periplasm) | H2O + Phosphatidylglycerol (ditetradec-7-enoyl, n-C14:1) -> 1-Acyl-sn-glycero-3-phosphoglycerol (n-C14:1) + H+ + Tetradecenoate (n-C14:1) | periplasm | - | k141_60_53 | -
Lysophospholipase L1 (2-acylglycerophosphoglycerol, n-C14:1) (periplasm) | 1-Acyl-sn-glycero-3-phosphoglycerol (n-C14:1) + H2O -> Glycerophosphoglycerol + H+ + Tetradecenoate (n-C14:1) | periplasm | - | k141_234_14 | -
Cardiolipin synthase (periplasmic, n-C16:0) | 2 Phosphatidylglycerol (dihexadecanoyl, n-C16:0) <-> Cardiolipin (tetrahexadecanoyl, n-C16:0) + Glycerol | periplasm | - | k141_119_41 or k141_200_98 or k141_79_4 | -
Cardiolipin hydrolase (periplasm, n-C16:0) | Cardiolipin (tetrahexadecanoyl, n-C16:0) + H2O -> H+ + 1,2-dihexadecanoyl-sn-glycerol 3-phosphate + Phosphatidylglycerol (dihexadecanoyl, n-C16:0) | periplasm | - | - | -
Phosphatidate phosphatase (periplasmic, n-C16:0) | H2O + 1,2-dihexadecanoyl-sn-glycerol 3-phosphate -> 1,2-Diacyl-sn-glycerol (dihexadecanoyl, n-C16:0) + Phosphate | periplasm | 3.1.3.4 | k141_249_24 | -
Phospholipase A1 (phosphatidylglycerol, n-C16:0) (periplasm) | H2O + Phosphatidylglycerol (dihexadecanoyl, n-C16:0) -> 2-Acyl-sn-glycero-3-phosphoglycerol (n-C16:0) + H+ + Hexadecanoate (n-C16:0) | periplasm | - | k141_60_53 | -
Cardiolipin synthase (periplasmic, n-C16:1) | 2 Phosphatidylglycerol (dihexadec-9-enoyl, n-C16:1) <-> Cardiolipin (tetrahexadec-9-enoyl, n-C16:1) + Glycerol | periplasm | - | k141_119_41 or k141_200_98 or k141_79_4 | -
Cardiolipin hydrolase (periplasm, n-C16:1) | Cardiolipin (tetrahexadec-9-enoyl, n-C16:1) + H2O -> H+ + 1,2-dihexadec-9-enoyl-sn-glycerol 3-phosphate + Phosphatidylglycerol (dihexadec-9-enoyl, n-C16:1) | periplasm | - | - | -
Phospholipase A1 (phosphatidate, n-C16:1) (periplasm) | H2O + 1,2-dihexadec-9-enoyl-sn-glycerol 3-phosphate -> 2-hexadec-9-enoyl-sn-glycerol 3-phosphate + Hexadecenoate (n-C16:1) | periplasm | - | k141_60_53 | -
Phospholipase A2 (phosphatidate, n-C16:1) (periplasm) | H2O + 1,2-dihexadec-9-enoyl-sn-glycerol 3-phosphate -> 1-hexadec-9-enoyl-sn-glycerol 3-phosphate + H+ + Hexadecenoate (n-C16:1) | periplasm | - | k141_60_53 | -
Lysophospholipase L1 (2-acylglycerophosphotidate, n-C16:1) (periplasm) | 1-hexadec-9-enoyl-sn-glycerol 3-phosphate + H2O -> Glycerol 3-phosphate + H+ + Hexadecenoate (n-C16:1) | periplasm | - | k141_234_14 | -
Phospholipase A1 (phosphatidylglycerol, n-C16:1) (periplasm) | H2O + Phosphatidylglycerol (dihexadec-9-enoyl, n-C16:1) -> 2-Acyl-sn-glycero-3-phosphoglycerol (n-C16:1) + H+ + Hexadecenoate (n-C16:1) | periplasm | - | k141_60_53 | -
Phospholipase A2 (phosphatidylglycerol, n-C16:1) (periplasm) | H2O + Phosphatidylglycerol (dihexadec-9-enoyl, n-C16:1) -> 1-Acyl-sn-glycero-3-phosphoglycerol (n-C16:1) + H+ + Hexadecenoate (n-C16:1) | periplasm | - | k141_60_53 | -
Lysophospholipase L1 (2-acylglycerophosphoglycerol, n-C16:1) (periplasm) | 1-Acyl-sn-glycero-3-phosphoglycerol (n-C16:1) + H2O -> Glycerophosphoglycerol + H+ + Hexadecenoate (n-C16:1) | periplasm | - | k141_234_14 | -
Cardiolipin synthase (periplasmic, n-C18:0) | 2 Phosphatidylglycerol (dioctadecanoyl, n-C18:0) <-> Cardiolipin (tetraoctadecanoyl, n-C18:0) + Glycerol | periplasm | - | k141_119_41 or k141_200_98 or k141_79_4 | -
Cardiolipin hydrolase (periplasm, n-C18:0) | Cardiolipin (tetraoctadecanoyl, n-C18:0) + H2O -> H+ + 1,2-dioctadecanoyl-sn-glycerol 3-phosphate + Phosphatidylglycerol (dioctadecanoyl, n-C18:0) | periplasm | - | - | -
Phosphatidate phosphatase (periplasmic, n-C18:0) | H2O + 1,2-dioctadecanoyl-sn-glycerol 3-phosphate -> 1,2-Diacyl-sn-glycerol (dioctadecanoyl, n-C18:0) + Phosphate | periplasm | - | k141_249_24 | -
Phospholipase A1 (phosphatidylglycerol, n-C18:0) (periplasm) | H2O + Phosphatidylglycerol (dioctadecanoyl, n-C18:0) -> 2-Acyl-sn-glycero-3-phosphoglycerol (n-C18:0) + H+ + Octadecanoate (n-C18:0) | periplasm | - | k141_60_53 | -
Cardiolipin synthase (periplasmic, n-C18:1) | 2 Phosphatidylglycerol (dioctadec-11-enoyl, n-C18:1) <-> Cardiolipin (tetraoctadec-11-enoyl, n-C18:1) + Glycerol | periplasm | - | k141_119_41 or k141_200_98 or k141_79_4 | -
Cardiolipin hydrolase (periplasm, n-C18:1) | Cardiolipin (tetraoctadec-11-enoyl, n-C18:1) + H2O -> H+ + 1,2-dioctadec-11-enoyl-sn-glycerol 3-phosphate + Phosphatidylglycerol (dioctadec-11-enoyl, n-C18:1) | periplasm | - | - | -
Phosphatidate phosphatase (periplasmic, n-C18:1) | H2O + 1,2-dioctadec-11-enoyl-sn-glycerol 3-phosphate -> 1,2-Diacyl-sn-glycerol (dioctadec-11-enoyl, n-C18:1) + Phosphate | periplasm | - | k141_249_24 | -
Phospholipase A1 (phosphatidylglycerol, n-C18:1) (periplasm) | H2O + Phosphatidylglycerol (dioctadec-11-enoyl, n-C18:1) -> 2-Acyl-sn-glycero-3-phosphoglycerol (n-C18:1) + H+ + Octadecenoate (n-C18:1) | periplasm | - | k141_60_53 | -
Phosphatidylglycerol phosphate phosphatase (periplasm, n-C14:0) | H2O + Phosphatidylglycerophosphate (ditetradecanoyl, n-C14:0) -> Phosphatidylglycerol (ditetradecanoyl, n-C14:0) + Phosphate | periplasm | - | k141_249_24 or k141_85_29 | -
Phosphatidylglycerol phosphate phosphatase (periplasm, n-C14:1) | H2O + Phosphatidylglycerophosphate (ditetradec-7-enoyl, n-C14:1) -> Phosphatidylglycerol (ditetradec-7-enoyl, n-C14:1) + Phosphate | periplasm | - | k141_249_24 or k141_85_29 | -
Phosphatidylglycerol phosphate phosphatase (periplasm, n-C16:0) | H2O + Phosphatidylglycerophosphate (dihexadecanoyl, n-C16:0) -> Phosphatidylglycerol (dihexadecanoyl, n-C16:0) + Phosphate | periplasm | 3.1.3.27 | k141_249_24 or k141_85_29 | -
Phosphatidylglycerol phosphate phosphatase (periplasm, n-C16:1) | H2O + Phosphatidylglycerophosphate (dihexadec-9-enoyl, n-C16:1) -> Phosphatidylglycerol (dihexadec-9-enoyl, n-C16:1) + Phosphate | periplasm | 3.1.3.27 | k141_249_24 or k141_85_29 | -
Phosphatidylglycerol phosphate phosphatase (periplasm, n-C18:0) | H2O + Phosphatidylglycerophosphate (dioctadecanoyl, n-C18:0) -> Phosphatidylglycerol (dioctadecanoyl, n-C18:0) + Phosphate | periplasm | 3.1.3.27 | k141_249_24 or k141_85_29 | -
Phosphatidylglycerol phosphate phosphatase (periplasm, n-C18:1) | H2O + Phosphatidylglycerophosphate (dioctadec-11-enoyl, n-C18:1) -> Phosphatidylglycerol (dioctadec-11-enoyl, n-C18:1) + Phosphate | periplasm | 3.1.3.27 | k141_249_24 or k141_85_29 | -
Phospholipase A1 (phosphatidylethanolamine, n-C12:0) (periplasm) | H2O + Phosphatidylethanolamine (didodecanoyl, n-C12:0) -> 2-Acyl-sn-glycero-3-phosphoethanolamine (n-C12:0) + Dodecanoate (n-C12:0) + H+ | periplasm | - | k141_60_53 | -
Phospholipase A1 (phosphatidylethanolamine, n-C14:0) (periplasm) | H2O + Phosphatidylethanolamine (ditetradecanoyl, n-C14:0) -> 2-Acyl-sn-glycero-3-phosphoethanolamine (n-C14:0) + H+ + Tetradecanoate (n-C14:0) | periplasm | - | k141_60_53 | -
Phospholipase A1 (phosphatidylethanolamine, n-C14:1) (periplasm) | H2O + Phosphatidylethanolamine (ditetradec-7-enoyl, n-C14:1) -> 2-Acyl-sn-glycero-3-phosphoethanolamine (n-C14:1) + H+ + Tetradecenoate (n-C14:1) | periplasm | - | k141_60_53 | -
Phospholipase A1 (phosphatidylethanolamine, n-C16:0) (periplasm) | H2O + Phosphatidylethanolamine (dihexadecanoyl, n-C16:0) -> 2-Acyl-sn-glycero-3-phosphoethanolamine (n-C16:0) + H+ + Hexadecanoate (n-C16:0) | periplasm | 3.1.1.32 | k141_60_53 | -
Phospholipase A1 (phosphatidylethanolamine, n-C16:1) (periplasm) | H2O + Phosphatidylethanolamine (dihexadec-9enoyl, n-C16:1) -> 2-Acyl-sn-glycero-3-phosphoethanolamine (n-C16:1) + H+ + Hexadecenoate (n-C16:1) | periplasm | - | k141_60_53 | -
Phospholipase A1 (phosphatidylethanolamine, n-C18:0) (periplasm) | H2O + Phosphatidylethanolamine (dioctadecanoyl, n-C18:0) -> 2-Acyl-sn-glycero-3-phosphoethanolamine (n-C18:0) + H+ + Octadecanoate (n-C18:0) | periplasm | 3.1.1.32 | k141_60_53 | -
Phospholipase A1 (phosphatidylethanolamine, n-C18:1) (periplasm) | H2O + Phosphatidylethanolamine (dioctadec-11-enoyl, n-C18:1) -> 2-Acyl-sn-glycero-3-phosphoethanolamine (n-C18:1) + H+ + Octadecenoate (n-C18:1) | periplasm | - | k141_60_53 | -
Phospholipase A2 (phosphatidylethanolamine, n-C12:0) (periplasm) | H2O + Phosphatidylethanolamine (didodecanoyl, n-C12:0) -> 1-Acyl-sn-glycero-3-phosphoethanolamine (n-C12:0) + Dodecanoate (n-C12:0) + H+ | periplasm | - | k141_60_53 | -
Lysophospholipase L1 (2-acylglycerophosphoethanolamine, n-C12:0) (periplasm) | 1-Acyl-sn-glycero-3-phosphoethanolamine (n-C12:0) + H2O -> Dodecanoate (n-C12:0) + Sn-Glycero-3-phosphoethanolamine + H+ | periplasm | - | k141_234_14 | -
Glycerophosphodiester phosphodiesterase (Glycerophosphoethanolamine) | Sn-Glycero-3-phosphoethanolamine + H2O -> Ethanolamine + Glycerol 3-phosphate + H+ | periplasm | 3.1.4.2, 3.1.4.46 | k141_99_53 | -
Phospholipase A2 (phosphatidylethanolamine, n-C14:1) (periplasm) | H2O + Phosphatidylethanolamine (ditetradec-7-enoyl, n-C14:1) -> 1-Acyl-sn-glycero-3-phosphoethanolamine (n-C14:1) + H+ + Tetradecenoate (n-C14:1) | periplasm | - | k141_60_53 | -
Lysophospholipase L1 (2-acylglycerophosphoethanolamine, n-C14:1) (periplasm) | 1-Acyl-sn-glycero-3-phosphoethanolamine (n-C14:1) + H2O -> Sn-Glycero-3-phosphoethanolamine + H+ + Tetradecenoate (n-C14:1) | periplasm | - | k141_234_14 | -
Phospholipase A2 (phosphatidylethanolamine, n-C16:1) (periplasm) | H2O + Phosphatidylethanolamine (dihexadec-9enoyl, n-C16:1) -> 1-Acyl-sn-glycero-3-phosphoethanolamine (n-C16:1) + H+ + Hexadecenoate (n-C16:1) | periplasm | - | k141_60_53 | -
Lysophospholipase L1 (2-acylglycerophosphoethanolamine, n-C16:1) (periplasm) | 1-Acyl-sn-glycero-3-phosphoethanolamine (n-C16:1) + H2O -> Sn-Glycero-3-phosphoethanolamine + H+ + Hexadecenoate (n-C16:1) | periplasm | - | k141_234_14 | -
CDP-Diacylglycerol pyrophostatase (n-C14:0) | CDP-1,2-ditetradecanoylglycerol + H2O -> CMP + 2 H+ + 1,2-ditetradecanoyl-sn-glycerol 3-phosphate | cytosol | 3.6.1.26 | k141_5_20 | -
CDP-diacylglycerol synthetase (n-C14:0) | CTP + H+ + 1,2-ditetradecanoyl-sn-glycerol 3-phosphate -> CDP-1,2-ditetradecanoylglycerol + Diphosphate | cytosol | 2.7.7.41 | k141_169_3 or k141_24_41 | -
Phosphatidate phosphatase (n-C14:0) | H2O + 1,2-ditetradecanoyl-sn-glycerol 3-phosphate -> 1,2-Diacyl-sn-glycerol (ditetradecanoyl, n-C14:0) + Phosphate | cytosol | - | k141_249_24 | -
Diacylglycerol kinase (n-C14:0) | 1,2-Diacyl-sn-glycerol (ditetradecanoyl, n-C14:0) + ATP -> ADP + H+ + 1,2-ditetradecanoyl-sn-glycerol 3-phosphate | cytosol | - | k141_224_18 | -
CDP-Diacylglycerol pyrophostatase (n-C16:0) | CDP-1,2-dihexadecanoylglycerol + H2O -> CMP + 2 H+ + 1,2-dihexadecanoyl-sn-glycerol 3-phosphate | cytosol | 3.6.1.26 | k141_5_20 | -
CDP-diacylglycerol synthetase (n-C16:0) | CTP + H+ + 1,2-dihexadecanoyl-sn-glycerol 3-phosphate -> CDP-1,2-dihexadecanoylglycerol + Diphosphate | cytosol | 2.7.7.41 | k141_169_3 or k141_24_41 | -
Phosphatidate phosphatase (n-C16:0) | H2O + 1,2-dihexadecanoyl-sn-glycerol 3-phosphate -> 1,2-Diacyl-sn-glycerol (dihexadecanoyl, n-C16:0) + Phosphate | cytosol | 3.1.3.4 | k141_249_24 | -
Diacylglycerol kinase (n-C16:0) | 1,2-Diacyl-sn-glycerol (dihexadecanoyl, n-C16:0) + ATP -> ADP + H+ + 1,2-dihexadecanoyl-sn-glycerol 3-phosphate | cytosol | 2.7.1.107 | k141_148_5 or k141_224_18 | -
CDP-Diacylglycerol pyrophostatase (n-C18:0) | CDP-1,2-dioctadecanoylglycerol + H2O -> CMP + 2 H+ + 1,2-dioctadecanoyl-sn-glycerol 3-phosphate | cytosol | 3.6.1.26 | k141_5_20 | -
CDP-diacylglycerol synthetase (n-C18:0) | CTP + H+ + 1,2-dioctadecanoyl-sn-glycerol 3-phosphate -> CDP-1,2-dioctadecanoylglycerol + Diphosphate | cytosol | 2.7.7.41 | k141_169_3 or k141_24_41 | -
Phosphatidate phosphatase (n-C18:0) | H2O + 1,2-dioctadecanoyl-sn-glycerol 3-phosphate -> 1,2-Diacyl-sn-glycerol (dioctadecanoyl, n-C18:0) + Phosphate | cytosol | - | k141_249_24 | -
Diacylglycerol kinase (n-C18:0) | 1,2-Diacyl-sn-glycerol (dioctadecanoyl, n-C18:0) + ATP -> ADP + H+ + 1,2-dioctadecanoyl-sn-glycerol 3-phosphate | cytosol | - | k141_224_18 | -
CDP-Diacylglycerol pyrophostatase (n-C18:1) | CDP-1,2-dioctadec-11-enoylglycerol + H2O -> CMP + 2 H+ + 1,2-dioctadec-11-enoyl-sn-glycerol 3-phosphate | cytosol | 3.6.1.26 | k141_5_20 | -
CDP-diacylglycerol synthetase (n-C18:1) | CTP + H+ + 1,2-dioctadec-11-enoyl-sn-glycerol 3-phosphate -> CDP-1,2-dioctadec-11-enoylglycerol + Diphosphate | cytosol | 2.7.7.41 | k141_169_3 or k141_24_41 | -
Phosphatidate phosphatase (n-C18:1) | H2O + 1,2-dioctadec-11-enoyl-sn-glycerol 3-phosphate -> 1,2-Diacyl-sn-glycerol (dioctadec-11-enoyl, n-C18:1) + Phosphate | cytosol | - | k141_249_24 | -
Diacylglycerol kinase (n-C18:1) | 1,2-Diacyl-sn-glycerol (dioctadec-11-enoyl, n-C18:1) + ATP -> ADP + H+ + 1,2-dioctadec-11-enoyl-sn-glycerol 3-phosphate | cytosol | - | k141_224_18 | -

Genes: k141_256_38, k141_256_37, k141_200_54, k141_200_50, k141_217_2, k141_5_51, k141_39_20, k141_200_157, k141_5_20, k141_119_41, k141_200_98, k141_79_4, k141_224_18, k141_148_5, k141_169_3, k141_24_41, k141_224_17, k141_259_55, k141_152_83, k141_152_107, k141_99_53, k141_234_14, k141_60_57, k141_249_24, k141_85_29, k141_252_20, k141_60_53, k141_38_41, k141_260_66